PlantCoreMetabolism v1.3.0 (NAMlab/PlantEd): starchbiosynthesis
Organism: an organism or community that the file does not name
18 reactions.

1. GLUC1PADENYLTRANS-RXN:Glucose-1-phosphate adenylyltransferase (GLUC1PADENYLTRANS_RXN_p_root), EC 2.7.7.27
   0.45 H+ + GLC-1-P + ATP -> ADP-D-GLUCOSE + PPI  (plastid)

2. GLYCOGENSYN-RXN:Starch (bacterial glycogen) synthase (GLYCOGENSYN_RXN_p_root), EC 2.4.1.21
   ADP-D-GLUCOSE -> STARCH + 0.8 H+ + ADP  (plastid)

3. PHOSPHOGLUCMUT-RXN:|Phosphoglucomutase| (PHOSPHOGLUCMUT_RXN_p_root), EC 5.4.2.2
   GLC-1-P <-> GLC-6-P  (plastid)

4. PGLUCISOM-RXN:Glucose-6-phosphate isomerase (PGLUCISOM_RXN_p_root), EC 5.3.1.9
   GLC-6-P <-> FRUCTOSE-6P  (plastid)

5. PHOSPHOGLUCMUT-RXN:|Phosphoglucomutase| (PHOSPHOGLUCMUT_RXN_c_root), EC 5.4.2.2
   GLC-1-P <-> GLC-6-P  (cytoplasm)

6. PGLUCISOM-RXN:Glucose-6-phosphate isomerase (PGLUCISOM_RXN_c_root), EC 5.3.1.9
   GLC-6-P <-> FRUCTOSE-6P  (cytoplasm)

7. GLUC1PADENYLTRANS-RXN:Glucose-1-phosphate adenylyltransferase (GLUC1PADENYLTRANS_RXN_p_stem), EC 2.7.7.27
   GLC-1-P + 0.45 H+ + ATP -> PPI + ADP-D-GLUCOSE  (plastid)

8. GLYCOGENSYN-RXN:Starch (bacterial glycogen) synthase (GLYCOGENSYN_RXN_p_stem), EC 2.4.1.21
   ADP-D-GLUCOSE -> STARCH + 0.8 H+ + ADP  (plastid)

9. PHOSPHOGLUCMUT-RXN:|Phosphoglucomutase| (PHOSPHOGLUCMUT_RXN_p_stem), EC 5.4.2.2
   GLC-1-P <-> GLC-6-P  (plastid)

10. PGLUCISOM-RXN:Glucose-6-phosphate isomerase (PGLUCISOM_RXN_p_stem), EC 5.3.1.9
   GLC-6-P <-> FRUCTOSE-6P  (plastid)

11. PHOSPHOGLUCMUT-RXN:|Phosphoglucomutase| (PHOSPHOGLUCMUT_RXN_c_stem), EC 5.4.2.2
   GLC-1-P <-> GLC-6-P  (cytoplasm)

12. PGLUCISOM-RXN:Glucose-6-phosphate isomerase (PGLUCISOM_RXN_c_stem), EC 5.3.1.9
   GLC-6-P <-> FRUCTOSE-6P  (cytoplasm)

13. GLUC1PADENYLTRANS-RXN:Glucose-1-phosphate adenylyltransferase (GLUC1PADENYLTRANS_RXN_p_leaf), EC 2.7.7.27
   GLC-1-P + 0.45 H+ + ATP -> PPI + ADP-D-GLUCOSE  (plastid)

14. GLYCOGENSYN-RXN:Starch (bacterial glycogen) synthase (GLYCOGENSYN_RXN_p_leaf), EC 2.4.1.21
   ADP-D-GLUCOSE -> STARCH + 0.8 H+ + ADP  (plastid)

15. PHOSPHOGLUCMUT-RXN:|Phosphoglucomutase| (PHOSPHOGLUCMUT_RXN_p_leaf), EC 5.4.2.2
   GLC-1-P <-> GLC-6-P  (plastid)

16. PGLUCISOM-RXN:Glucose-6-phosphate isomerase (PGLUCISOM_RXN_p_leaf), EC 5.3.1.9
   GLC-6-P <-> FRUCTOSE-6P  (plastid)

17. PHOSPHOGLUCMUT-RXN:|Phosphoglucomutase| (PHOSPHOGLUCMUT_RXN_c_leaf), EC 5.4.2.2
   GLC-1-P <-> GLC-6-P  (cytoplasm)

18. PGLUCISOM-RXN:Glucose-6-phosphate isomerase (PGLUCISOM_RXN_c_leaf), EC 5.3.1.9
   GLC-6-P <-> FRUCTOSE-6P  (cytoplasm)